# Riboflavin metabolism - Staphylococcus xylosus C2a
KEGG pathway sxo00740
Organism: Staphylococcus xylosus C2a (Prokaryotes > Bacteria > Bacilli > Staphylococcus)
The steps and any description are KEGG's general ones. This genome's genes are matched to them by orthology.
Class: Metabolism > Metabolism of cofactors and vitamins

Riboflavin biosynthesis, plants and bacteria, GTP => riboflavin/FMN/FAD (module M00125, complete in this genome):
1) GTP => 2,5-Diamino-6-(5-phospho-D-ribosylamino)pyrimidin-4(3H)-one. GTP + 4 H2O <=> Formate + 2,5-Diamino-6-(5-phospho-D-ribosylamino)pyrimidin-4(3H)-one + 2 Orthophosphate (R00425, EC 3.5.4.25). Catalysed by 3,4-dihydroxy 2-butanone 4-phosphate synthase / GTP cyclohydrolase II: ribBA (SXYL_01099).
2) 2,5-Diamino-6-(5-phospho-D-ribosylamino)pyrimidin-4(3H)-one => 5-Amino-6-(5'-phosphoribosylamino)uracil. 2,5-Diamino-6-(5-phospho-D-ribosylamino)pyrimidin-4(3H)-one + H2O <=> 5-Amino-6-(5'-phosphoribosylamino)uracil + Ammonia (R03459, EC 3.5.4.26). Catalysed by diaminohydroxyphosphoribosylaminopyrimidine deaminase / 5-amino-6-(5-phosphoribosylamino)uracil reductase: ribD (SXYL_01097).
3) 5-Amino-6-(5'-phosphoribosylamino)uracil => 5-Amino-6-(5'-phospho-D-ribitylamino)uracil. 5-Amino-6-(5'-phospho-D-ribitylamino)uracil + NADP+ <=> 5-Amino-6-(5'-phosphoribosylamino)uracil + NADPH + H+ (R03458, EC 1.1.1.193). Catalysed by diaminohydroxyphosphoribosylaminopyrimidine deaminase / 5-amino-6-(5-phosphoribosylamino)uracil reductase: ribD.
4) 5-Amino-6-(5'-phospho-D-ribitylamino)uracil => 5-Amino-6-(1-D-ribitylamino)uracil. 5-Amino-6-(5'-phospho-D-ribitylamino)uracil + H2O <=> 5-Amino-6-(1-D-ribitylamino)uracil + Orthophosphate (R07280, EC 3.1.3.104). Catalysed by 5-amino-6-(5-phospho-D-ribitylamino)uracil phosphatase: SXYL_01949.
5) New starting compound: D-Ribulose 5-phosphate => L-3,4-Dihydroxybutan-2-one 4-phosphate. D-Ribulose 5-phosphate <=> L-3,4-Dihydroxybutan-2-one 4-phosphate + Formate (R07281, EC 4.1.99.12). Catalysed by 3,4-dihydroxy 2-butanone 4-phosphate synthase / GTP cyclohydrolase II: ribBA.
6) 5-Amino-6-(1-D-ribitylamino)uracil + L-3,4-Dihydroxybutan-2-one 4-phosphate => 6,7-Dimethyl-8-(D-ribityl)lumazine. 5-Amino-6-(1-D-ribitylamino)uracil + L-3,4-Dihydroxybutan-2-one 4-phosphate <=> 6,7-Dimethyl-8-(D-ribityl)lumazine + 2 H2O + Orthophosphate (R04457, EC 2.5.1.78). Catalysed by 6,7-dimethyl-8-ribityllumazine synthase: ribH (SXYL_01100).
7) 6,7-Dimethyl-8-(D-ribityl)lumazine => Riboflavin. 2 6,7-Dimethyl-8-(D-ribityl)lumazine <=> Riboflavin + 5-Amino-6-(1-D-ribitylamino)uracil (R00066, EC 2.5.1.9). Catalysed by riboflavin synthase: ribE (SXYL_01098).
8) Riboflavin => FMN. ATP + Riboflavin <=> ADP + FMN (R00549, EC 2.7.1.26). Catalysed by riboflavin kinase / FMN adenylyltransferase: SXYL_01610.
9) FMN => FAD. ATP + FMN <=> Diphosphate + FAD (R00161, EC 2.7.7.2). Catalysed by riboflavin kinase / FMN adenylyltransferase: SXYL_01610.

Further reactions:
- FMN => Reduced FMN. Reduced FMN + NADP+ <=> FMN + NADPH + H+ (R05706, EC 1.5.1.38). Catalysed by FMN reductase: SXYL_00153, SXYL_00243; FMN reductase (NADPH): nrlA (SXYL_02532).
- Dimethylallyl diphosphate => Dimethylallyl phosphate. Dimethylallyl diphosphate + H2O <=> Dimethylallyl phosphate + Orthophosphate (R12896, EC 3.6.1.-). Catalysed by ADP-ribose diphosphatase: SXYL_01358.
- Prenol => Dimethylallyl phosphate. Prenol + ATP <=> Dimethylallyl phosphate + ADP (R12897, EC 2.7.1.-). Catalysed by hydroxyethylthiazole kinase: thiM (SXYL_00840).

Modules complete in this genome:
- Riboflavin biosynthesis, plants and bacteria, GTP => riboflavin/FMN/FAD (M00125)
